Reactions with no subsystem in Saccharomyces cerevisiae S288C (part 117 of 120)
Subsystem of modelSCE_galactosidase (edkerk/pcSecYeastSpecies), a genome-scale metabolic model of Saccharomyces cerevisiae S288C. It holds 21264 reactions and 874 genes.

reaction | equation | compartment | EC | gene rule | PMID
r_YIL148W_peptide_translation | 518 H2O + 259 ATP + 259 GTP + 5 Ala-tRNA(Ala) + 10 Arg-tRNA(Arg) + 5 Asn-tRNA(Asn) + 7 Asp-tRNA(Asp) + 5 Cys-tRNA(Cys) + 7 Gln-tRNA(Gln) + 6 Glu-tRNA(Glu) + 7 Gly-tRNA(Gly) + 2 His-tRNA(His) + 9 Ile-tRNA(Ile) + 14 Leu-tRNA(Leu) + 17 Lys-tRNA(Lys) + 2 Met-tRNA(Met) + 2 Phe-tRNA(Phe) + 6 Pro-tRNA(Pro) + 8 Ser-tRNA(Ser) + 9 Thr-tRNA(Thr) + 3 Tyr-tRNA(Tyr) + 5 Val-tRNA(Val) → 518 H+ + 518 phosphate + 259 ADP + 259 GDP + 5 tRNA(Ala) + 10 tRNA(Arg) + 5 tRNA(Asn) + 7 tRNA(Asp) + 5 tRNA(Cys) + 7 tRNA(Gln) + 6 tRNA(Glu) + 7 tRNA(Gly) + 2 tRNA(His) + 9 tRNA(Ile) + 14 tRNA(Leu) + 17 tRNA(Lys) + 2 tRNA(Met) + 2 tRNA(Phe) + 6 tRNA(Pro) + 8 tRNA(Ser) + 9 tRNA(Thr) + 3 tRNA(Tyr) + 5 tRNA(Val) + YIL148W_peptide | cytoplasm | - | - | -
r_YIR012W_peptide_translation | 1730 H2O + 865 ATP + 865 GTP + 24 Ala-tRNA(Ala) + 5 Arg-tRNA(Arg) + 22 Asn-tRNA(Asn) + 27 Asp-tRNA(Asp) + 11 Cys-tRNA(Cys) + 20 Gln-tRNA(Gln) + 38 Glu-tRNA(Glu) + 37 Gly-tRNA(Gly) + 12 His-tRNA(His) + 23 Ile-tRNA(Ile) + 38 Leu-tRNA(Leu) + 18 Lys-tRNA(Lys) + 13 Met-tRNA(Met) + 20 Phe-tRNA(Phe) + 13 Pro-tRNA(Pro) + 32 Ser-tRNA(Ser) + 30 Thr-tRNA(Thr) + 8 Trp-tRNA(Trp) + 5 Tyr-tRNA(Tyr) + 36 Val-tRNA(Val) → 1730 H+ + 1730 phosphate + 865 ADP + 865 GDP + 24 tRNA(Ala) + 5 tRNA(Arg) + 22 tRNA(Asn) + 27 tRNA(Asp) + 11 tRNA(Cys) + 20 tRNA(Gln) + 38 tRNA(Glu) + 37 tRNA(Gly) + 12 tRNA(His) + 23 tRNA(Ile) + 38 tRNA(Leu) + 18 tRNA(Lys) + 13 tRNA(Met) + 20 tRNA(Phe) + 13 tRNA(Pro) + 32 tRNA(Ser) + 30 tRNA(Thr) + 8 tRNA(Trp) + 5 tRNA(Tyr) + 36 tRNA(Val) + YIR012W_peptide | cytoplasm | - | - | -
r_YIR026C_peptide_translation | 1462 H2O + 731 ATP + 731 GTP + 19 Ala-tRNA(Ala) + 16 Arg-tRNA(Arg) + 16 Asn-tRNA(Asn) + 20 Asp-tRNA(Asp) + 9 Cys-tRNA(Cys) + 17 Gln-tRNA(Gln) + 24 Glu-tRNA(Glu) + 22 Gly-tRNA(Gly) + 10 His-tRNA(His) + 23 Ile-tRNA(Ile) + 28 Leu-tRNA(Leu) + 31 Lys-tRNA(Lys) + 10 Met-tRNA(Met) + 20 Phe-tRNA(Phe) + 19 Pro-tRNA(Pro) + 33 Ser-tRNA(Ser) + 12 Thr-tRNA(Thr) + 4 Trp-tRNA(Trp) + 10 Tyr-tRNA(Tyr) + 22 Val-tRNA(Val) → 1462 H+ + 1462 phosphate + 731 ADP + 731 GDP + 19 tRNA(Ala) + 16 tRNA(Arg) + 16 tRNA(Asn) + 20 tRNA(Asp) + 9 tRNA(Cys) + 17 tRNA(Gln) + 24 tRNA(Glu) + 22 tRNA(Gly) + 10 tRNA(His) + 23 tRNA(Ile) + 28 tRNA(Leu) + 31 tRNA(Lys) + 10 tRNA(Met) + 20 tRNA(Phe) + 19 tRNA(Pro) + 33 tRNA(Ser) + 12 tRNA(Thr) + 4 tRNA(Trp) + 10 tRNA(Tyr) + 22 tRNA(Val) + YIR026C_peptide | cytoplasm | - | - | -
r_YJL001W_peptide_translation | 866 H2O + 433 ATP + 433 GTP + 17 Ala-tRNA(Ala) + 8 Arg-tRNA(Arg) + 8 Asn-tRNA(Asn) + 14 Asp-tRNA(Asp) + 4 Cys-tRNA(Cys) + 6 Gln-tRNA(Gln) + 12 Glu-tRNA(Glu) + 20 Gly-tRNA(Gly) + 4 His-tRNA(His) + 17 Ile-tRNA(Ile) + 14 Leu-tRNA(Leu) + 14 Lys-tRNA(Lys) + 5 Met-tRNA(Met) + 6 Phe-tRNA(Phe) + 4 Pro-tRNA(Pro) + 16 Ser-tRNA(Ser) + 17 Thr-tRNA(Thr) + 2 Trp-tRNA(Trp) + 12 Tyr-tRNA(Tyr) + 16 Val-tRNA(Val) → 866 H+ + 866 phosphate + 433 ADP + 433 GDP + 17 tRNA(Ala) + 8 tRNA(Arg) + 8 tRNA(Asn) + 14 tRNA(Asp) + 4 tRNA(Cys) + 6 tRNA(Gln) + 12 tRNA(Glu) + 20 tRNA(Gly) + 4 tRNA(His) + 17 tRNA(Ile) + 14 tRNA(Leu) + 14 tRNA(Lys) + 5 tRNA(Met) + 6 tRNA(Phe) + 4 tRNA(Pro) + 16 tRNA(Ser) + 17 tRNA(Thr) + 2 tRNA(Trp) + 12 tRNA(Tyr) + 16 tRNA(Val) + YJL001W_peptide | cytoplasm | - | - | -
r_YJL010C_peptide_translation | 2670 H2O + 1335 ATP + 1335 GTP + 32 Ala-tRNA(Ala) + 38 Arg-tRNA(Arg) + 30 Asn-tRNA(Asn) + 37 Asp-tRNA(Asp) + 5 Cys-tRNA(Cys) + 28 Gln-tRNA(Gln) + 62 Glu-tRNA(Glu) + 21 Gly-tRNA(Gly) + 15 His-tRNA(His) + 40 Ile-tRNA(Ile) + 72 Leu-tRNA(Leu) + 64 Lys-tRNA(Lys) + 18 Met-tRNA(Met) + 33 Phe-tRNA(Phe) + 19 Pro-tRNA(Pro) + 51 Ser-tRNA(Ser) + 35 Thr-tRNA(Thr) + 7 Trp-tRNA(Trp) + 22 Tyr-tRNA(Tyr) + 38 Val-tRNA(Val) → 2670 H+ + 2670 phosphate + 1335 ADP + 1335 GDP + 32 tRNA(Ala) + 38 tRNA(Arg) + 30 tRNA(Asn) + 37 tRNA(Asp) + 5 tRNA(Cys) + 28 tRNA(Gln) + 62 tRNA(Glu) + 21 tRNA(Gly) + 15 tRNA(His) + 40 tRNA(Ile) + 72 tRNA(Leu) + 64 tRNA(Lys) + 18 tRNA(Met) + 33 tRNA(Phe) + 19 tRNA(Pro) + 51 tRNA(Ser) + 35 tRNA(Thr) + 7 tRNA(Trp) + 22 tRNA(Tyr) + 38 tRNA(Val) + YJL010C_peptide | cytoplasm | - | - | -
r_YJL033W_peptide_translation | 3086 H2O + 1543 ATP + 1543 GTP + 53 Ala-tRNA(Ala) + 37 Arg-tRNA(Arg) + 20 Asn-tRNA(Asn) + 56 Asp-tRNA(Asp) + 5 Cys-tRNA(Cys) + 40 Gln-tRNA(Gln) + 66 Glu-tRNA(Glu) + 39 Gly-tRNA(Gly) + 16 His-tRNA(His) + 46 Ile-tRNA(Ile) + 76 Leu-tRNA(Leu) + 84 Lys-tRNA(Lys) + 19 Met-tRNA(Met) + 30 Phe-tRNA(Phe) + 28 Pro-tRNA(Pro) + 52 Ser-tRNA(Ser) + 44 Thr-tRNA(Thr) + 2 Trp-tRNA(Trp) + 18 Tyr-tRNA(Tyr) + 40 Val-tRNA(Val) → 3086 H+ + 3086 phosphate + 1543 ADP + 1543 GDP + 53 tRNA(Ala) + 37 tRNA(Arg) + 20 tRNA(Asn) + 56 tRNA(Asp) + 5 tRNA(Cys) + 40 tRNA(Gln) + 66 tRNA(Glu) + 39 tRNA(Gly) + 16 tRNA(His) + 46 tRNA(Ile) + 76 tRNA(Leu) + 84 tRNA(Lys) + 19 tRNA(Met) + 30 tRNA(Phe) + 28 tRNA(Pro) + 52 tRNA(Ser) + 44 tRNA(Thr) + 2 tRNA(Trp) + 18 tRNA(Tyr) + 40 tRNA(Val) + YJL033W_peptide | cytoplasm | - | - | -
r_YJL050W_peptide_translation | 4298 H2O + 2149 ATP + 2149 GTP + 61 Ala-tRNA(Ala) + 58 Arg-tRNA(Arg) + 49 Asn-tRNA(Asn) + 66 Asp-tRNA(Asp) + 12 Cys-tRNA(Cys) + 34 Gln-tRNA(Gln) + 99 Glu-tRNA(Glu) + 59 Gly-tRNA(Gly) + 24 His-tRNA(His) + 73 Ile-tRNA(Ile) + 94 Leu-tRNA(Leu) + 91 Lys-tRNA(Lys) + 33 Met-tRNA(Met) + 42 Phe-tRNA(Phe) + 46 Pro-tRNA(Pro) + 66 Ser-tRNA(Ser) + 47 Thr-tRNA(Thr) + 8 Trp-tRNA(Trp) + 30 Tyr-tRNA(Tyr) + 82 Val-tRNA(Val) → 4298 H+ + 4298 phosphate + 2149 ADP + 2149 GDP + 61 tRNA(Ala) + 58 tRNA(Arg) + 49 tRNA(Asn) + 66 tRNA(Asp) + 12 tRNA(Cys) + 34 tRNA(Gln) + 99 tRNA(Glu) + 59 tRNA(Gly) + 24 tRNA(His) + 73 tRNA(Ile) + 94 tRNA(Leu) + 91 tRNA(Lys) + 33 tRNA(Met) + 42 tRNA(Phe) + 46 tRNA(Pro) + 66 tRNA(Ser) + 47 tRNA(Thr) + 8 tRNA(Trp) + 30 tRNA(Tyr) + 82 tRNA(Val) + YJL050W_peptide | cytoplasm | - | - | -
r_YJL069C_peptide_translation | 2382 H2O + 1191 ATP + 1191 GTP + 27 Ala-tRNA(Ala) + 20 Arg-tRNA(Arg) + 43 Asn-tRNA(Asn) + 49 Asp-tRNA(Asp) + 6 Cys-tRNA(Cys) + 27 Gln-tRNA(Gln) + 39 Glu-tRNA(Glu) + 38 Gly-tRNA(Gly) + 17 His-tRNA(His) + 33 Ile-tRNA(Ile) + 53 Leu-tRNA(Leu) + 34 Lys-tRNA(Lys) + 10 Met-tRNA(Met) + 21 Phe-tRNA(Phe) + 21 Pro-tRNA(Pro) + 56 Ser-tRNA(Ser) + 42 Thr-tRNA(Thr) + 10 Trp-tRNA(Trp) + 15 Tyr-tRNA(Tyr) + 34 Val-tRNA(Val) → 2382 H+ + 2382 phosphate + 1191 ADP + 1191 GDP + 27 tRNA(Ala) + 20 tRNA(Arg) + 43 tRNA(Asn) + 49 tRNA(Asp) + 6 tRNA(Cys) + 27 tRNA(Gln) + 39 tRNA(Glu) + 38 tRNA(Gly) + 17 tRNA(His) + 33 tRNA(Ile) + 53 tRNA(Leu) + 34 tRNA(Lys) + 10 tRNA(Met) + 21 tRNA(Phe) + 21 tRNA(Pro) + 56 tRNA(Ser) + 42 tRNA(Thr) + 10 tRNA(Trp) + 15 tRNA(Tyr) + 34 tRNA(Val) + YJL069C_peptide | cytoplasm | - | - | -
r_YJL109C_peptide_translation | 7082 H2O + 3541 ATP + 3541 GTP + 95 Ala-tRNA(Ala) + 69 Arg-tRNA(Arg) + 103 Asn-tRNA(Asn) + 83 Asp-tRNA(Asp) + 16 Cys-tRNA(Cys) + 48 Gln-tRNA(Gln) + 126 Glu-tRNA(Glu) + 41 Gly-tRNA(Gly) + 23 His-tRNA(His) + 141 Ile-tRNA(Ile) + 257 Leu-tRNA(Leu) + 127 Lys-tRNA(Lys) + 25 Met-tRNA(Met) + 95 Phe-tRNA(Phe) + 45 Pro-tRNA(Pro) + 187 Ser-tRNA(Ser) + 116 Thr-tRNA(Thr) + 10 Trp-tRNA(Trp) + 44 Tyr-tRNA(Tyr) + 119 Val-tRNA(Val) → 7082 H+ + 7082 phosphate + 3541 ADP + 3541 GDP + 95 tRNA(Ala) + 69 tRNA(Arg) + 103 tRNA(Asn) + 83 tRNA(Asp) + 16 tRNA(Cys) + 48 tRNA(Gln) + 126 tRNA(Glu) + 41 tRNA(Gly) + 23 tRNA(His) + 141 tRNA(Ile) + 257 tRNA(Leu) + 127 tRNA(Lys) + 25 tRNA(Met) + 95 tRNA(Phe) + 45 tRNA(Pro) + 187 tRNA(Ser) + 116 tRNA(Thr) + 10 tRNA(Trp) + 44 tRNA(Tyr) + 119 tRNA(Val) + YJL109C_peptide | cytoplasm | - | - | -
r_YJL122W_peptide_translation | 706 H2O + 353 ATP + 353 GTP + 13 Ala-tRNA(Ala) + 9 Arg-tRNA(Arg) + 12 Asn-tRNA(Asn) + 8 Asp-tRNA(Asp) + 7 Gln-tRNA(Gln) + 10 Glu-tRNA(Glu) + 9 Gly-tRNA(Gly) + 3 His-tRNA(His) + 8 Ile-tRNA(Ile) + 19 Leu-tRNA(Leu) + 23 Lys-tRNA(Lys) + 3 Met-tRNA(Met) + 3 Phe-tRNA(Phe) + 6 Pro-tRNA(Pro) + 21 Ser-tRNA(Ser) + 11 Thr-tRNA(Thr) + Trp-tRNA(Trp) + 2 Tyr-tRNA(Tyr) + 8 Val-tRNA(Val) → 706 H+ + 706 phosphate + 353 ADP + 353 GDP + 13 tRNA(Ala) + 9 tRNA(Arg) + 12 tRNA(Asn) + 8 tRNA(Asp) + 7 tRNA(Gln) + 10 tRNA(Glu) + 9 tRNA(Gly) + 3 tRNA(His) + 8 tRNA(Ile) + 19 tRNA(Leu) + 23 tRNA(Lys) + 3 tRNA(Met) + 3 tRNA(Phe) + 6 tRNA(Pro) + 21 tRNA(Ser) + 11 tRNA(Thr) + tRNA(Trp) + 2 tRNA(Tyr) + 8 tRNA(Val) + YJL122W_peptide | cytoplasm | - | - | -
r_YJL136C_peptide_translation | 354 H2O + 177 ATP + 177 GTP + 7 Ala-tRNA(Ala) + 7 Arg-tRNA(Arg) + 6 Asn-tRNA(Asn) + 7 Asp-tRNA(Asp) + Cys-tRNA(Cys) + 3 Gln-tRNA(Gln) + 6 Glu-tRNA(Glu) + 6 Gly-tRNA(Gly) + His-tRNA(His) + 5 Ile-tRNA(Ile) + 7 Leu-tRNA(Leu) + 5 Lys-tRNA(Lys) + 2 Met-tRNA(Met) + 2 Pro-tRNA(Pro) + 8 Ser-tRNA(Ser) + 2 Thr-tRNA(Thr) + Trp-tRNA(Trp) + 5 Tyr-tRNA(Tyr) + 7 Val-tRNA(Val) → 354 H+ + 354 phosphate + 177 ADP + 177 GDP + 7 tRNA(Ala) + 7 tRNA(Arg) + 6 tRNA(Asn) + 7 tRNA(Asp) + tRNA(Cys) + 3 tRNA(Gln) + 6 tRNA(Glu) + 6 tRNA(Gly) + tRNA(His) + 5 tRNA(Ile) + 7 tRNA(Leu) + 5 tRNA(Lys) + 2 tRNA(Met) + 2 tRNA(Pro) + 8 tRNA(Ser) + 2 tRNA(Thr) + tRNA(Trp) + 5 tRNA(Tyr) + 7 tRNA(Val) + YJL136C_peptide | cytoplasm | - | - | -
r_YJL177W_peptide_translation | 742 H2O + 371 ATP + 371 GTP + 27 Ala-tRNA(Ala) + 19 Arg-tRNA(Arg) + 8 Asn-tRNA(Asn) + 3 Asp-tRNA(Asp) + 12 Gln-tRNA(Gln) + 10 Glu-tRNA(Glu) + 10 Gly-tRNA(Gly) + 4 His-tRNA(His) + 8 Ile-tRNA(Ile) + 10 Leu-tRNA(Leu) + 17 Lys-tRNA(Lys) + 2 Met-tRNA(Met) + 5 Phe-tRNA(Phe) + 5 Pro-tRNA(Pro) + 14 Ser-tRNA(Ser) + 11 Thr-tRNA(Thr) + 2 Trp-tRNA(Trp) + 6 Tyr-tRNA(Tyr) + 12 Val-tRNA(Val) → 742 H+ + 742 phosphate + 371 ADP + 371 GDP + 27 tRNA(Ala) + 19 tRNA(Arg) + 8 tRNA(Asn) + 3 tRNA(Asp) + 12 tRNA(Gln) + 10 tRNA(Glu) + 10 tRNA(Gly) + 4 tRNA(His) + 8 tRNA(Ile) + 10 tRNA(Leu) + 17 tRNA(Lys) + 2 tRNA(Met) + 5 tRNA(Phe) + 5 tRNA(Pro) + 14 tRNA(Ser) + 11 tRNA(Thr) + 2 tRNA(Trp) + 6 tRNA(Tyr) + 12 tRNA(Val) + YJL177W_peptide | cytoplasm | - | - | -
r_YJL189W_peptide_translation | 210 H2O + 105 ATP + 105 GTP + 5 Ala-tRNA(Ala) + 9 Arg-tRNA(Arg) + 6 Asn-tRNA(Asn) + 4 Gln-tRNA(Gln) + 4 Ile-tRNA(Ile) + 2 Leu-tRNA(Leu) + 8 Lys-tRNA(Lys) + 4 Met-tRNA(Met) + Phe-tRNA(Phe) + 2 Pro-tRNA(Pro) + Ser-tRNA(Ser) + 3 Thr-tRNA(Thr) + 2 Trp-tRNA(Trp) + Tyr-tRNA(Tyr) → 210 H+ + 210 phosphate + 105 ADP + 105 GDP + 5 tRNA(Ala) + 9 tRNA(Arg) + 6 tRNA(Asn) + 4 tRNA(Gln) + 4 tRNA(Ile) + 2 tRNA(Leu) + 8 tRNA(Lys) + 4 tRNA(Met) + tRNA(Phe) + 2 tRNA(Pro) + tRNA(Ser) + 3 tRNA(Thr) + 2 tRNA(Trp) + tRNA(Tyr) + YJL189W_peptide | cytoplasm | - | - | -
r_YJL190C_peptide_translation | 526 H2O + 263 ATP + 263 GTP + 8 Ala-tRNA(Ala) + 9 Arg-tRNA(Arg) + 7 Asn-tRNA(Asn) + 5 Asp-tRNA(Asp) + Cys-tRNA(Cys) + 5 Gln-tRNA(Gln) + 6 Glu-tRNA(Glu) + 11 Gly-tRNA(Gly) + 4 His-tRNA(His) + 13 Ile-tRNA(Ile) + 10 Leu-tRNA(Leu) + 11 Lys-tRNA(Lys) + 4 Met-tRNA(Met) + 5 Phe-tRNA(Phe) + 3 Pro-tRNA(Pro) + 8 Ser-tRNA(Ser) + 5 Thr-tRNA(Thr) + Trp-tRNA(Trp) + 4 Tyr-tRNA(Tyr) + 11 Val-tRNA(Val) → 526 H+ + 526 phosphate + 263 ADP + 263 GDP + 8 tRNA(Ala) + 9 tRNA(Arg) + 7 tRNA(Asn) + 5 tRNA(Asp) + tRNA(Cys) + 5 tRNA(Gln) + 6 tRNA(Glu) + 11 tRNA(Gly) + 4 tRNA(His) + 13 tRNA(Ile) + 10 tRNA(Leu) + 11 tRNA(Lys) + 4 tRNA(Met) + 5 tRNA(Phe) + 3 tRNA(Pro) + 8 tRNA(Ser) + 5 tRNA(Thr) + tRNA(Trp) + 4 tRNA(Tyr) + 11 tRNA(Val) + YJL190C_peptide | cytoplasm | - | - | -
r_YJL191W_peptide_translation | 558 H2O + 279 ATP + 279 GTP + 18 Ala-tRNA(Ala) + 15 Arg-tRNA(Arg) + 3 Asn-tRNA(Asn) + 9 Asp-tRNA(Asp) + Cys-tRNA(Cys) + 4 Gln-tRNA(Gln) + 4 Glu-tRNA(Glu) + 15 Gly-tRNA(Gly) + 2 His-tRNA(His) + 6 Ile-tRNA(Ile) + 7 Leu-tRNA(Leu) + 9 Lys-tRNA(Lys) + 4 Met-tRNA(Met) + 3 Phe-tRNA(Phe) + 5 Pro-tRNA(Pro) + 8 Ser-tRNA(Ser) + 11 Thr-tRNA(Thr) + 2 Tyr-tRNA(Tyr) + 13 Val-tRNA(Val) → 558 H+ + 558 phosphate + 279 ADP + 279 GDP + 18 tRNA(Ala) + 15 tRNA(Arg) + 3 tRNA(Asn) + 9 tRNA(Asp) + tRNA(Cys) + 4 tRNA(Gln) + 4 tRNA(Glu) + 15 tRNA(Gly) + 2 tRNA(His) + 6 tRNA(Ile) + 7 tRNA(Leu) + 9 tRNA(Lys) + 4 tRNA(Met) + 3 tRNA(Phe) + 5 tRNA(Pro) + 8 tRNA(Ser) + 11 tRNA(Thr) + 2 tRNA(Tyr) + 13 tRNA(Val) + YJL191W_peptide | cytoplasm | - | - | -
r_YJR002W_peptide_translation | 2378 H2O + 1189 ATP + 1189 GTP + 38 Ala-tRNA(Ala) + 27 Arg-tRNA(Arg) + 27 Asn-tRNA(Asn) + 60 Asp-tRNA(Asp) + Cys-tRNA(Cys) + 20 Gln-tRNA(Gln) + 80 Glu-tRNA(Glu) + 20 Gly-tRNA(Gly) + 6 His-tRNA(His) + 30 Ile-tRNA(Ile) + 47 Leu-tRNA(Leu) + 57 Lys-tRNA(Lys) + 10 Met-tRNA(Met) + 15 Phe-tRNA(Phe) + 21 Pro-tRNA(Pro) + 64 Ser-tRNA(Ser) + 24 Thr-tRNA(Thr) + 3 Trp-tRNA(Trp) + 11 Tyr-tRNA(Tyr) + 33 Val-tRNA(Val) → 2378 H+ + 2378 phosphate + 1189 ADP + 1189 GDP + 38 tRNA(Ala) + 27 tRNA(Arg) + 27 tRNA(Asn) + 60 tRNA(Asp) + tRNA(Cys) + 20 tRNA(Gln) + 80 tRNA(Glu) + 20 tRNA(Gly) + 6 tRNA(His) + 30 tRNA(Ile) + 47 tRNA(Leu) + 57 tRNA(Lys) + 10 tRNA(Met) + 15 tRNA(Phe) + 21 tRNA(Pro) + 64 tRNA(Ser) + 24 tRNA(Thr) + 3 tRNA(Trp) + 11 tRNA(Tyr) + 33 tRNA(Val) + YJR002W_peptide | cytoplasm | - | - | -
r_YJR041C_peptide_translation | 4702 H2O + 2351 ATP + 2351 GTP + 62 Ala-tRNA(Ala) + 34 Arg-tRNA(Arg) + 72 Asn-tRNA(Asn) + 62 Asp-tRNA(Asp) + 22 Cys-tRNA(Cys) + 41 Gln-tRNA(Gln) + 81 Glu-tRNA(Glu) + 26 Gly-tRNA(Gly) + 31 His-tRNA(His) + 105 Ile-tRNA(Ile) + 154 Leu-tRNA(Leu) + 90 Lys-tRNA(Lys) + 20 Met-tRNA(Met) + 76 Phe-tRNA(Phe) + 31 Pro-tRNA(Pro) + 109 Ser-tRNA(Ser) + 61 Thr-tRNA(Thr) + 9 Trp-tRNA(Trp) + 41 Tyr-tRNA(Tyr) + 48 Val-tRNA(Val) → 4702 H+ + 4702 phosphate + 2351 ADP + 2351 GDP + 62 tRNA(Ala) + 34 tRNA(Arg) + 72 tRNA(Asn) + 62 tRNA(Asp) + 22 tRNA(Cys) + 41 tRNA(Gln) + 81 tRNA(Glu) + 26 tRNA(Gly) + 31 tRNA(His) + 105 tRNA(Ile) + 154 tRNA(Leu) + 90 tRNA(Lys) + 20 tRNA(Met) + 76 tRNA(Phe) + 31 tRNA(Pro) + 109 tRNA(Ser) + 61 tRNA(Thr) + 9 tRNA(Trp) + 41 tRNA(Tyr) + 48 tRNA(Val) + YJR041C_peptide | cytoplasm | - | - | -
r_YJR094W_A_peptide_translation | 374 H2O + 187 ATP + 187 GTP + 11 Ala-tRNA(Ala) + 10 Arg-tRNA(Arg) + Asp-tRNA(Asp) + 5 Cys-tRNA(Cys) + 3 Gln-tRNA(Gln) + 3 Glu-tRNA(Glu) + 9 Gly-tRNA(Gly) + His-tRNA(His) + 4 Ile-tRNA(Ile) + 3 Leu-tRNA(Leu) + 11 Lys-tRNA(Lys) + 3 Met-tRNA(Met) + Phe-tRNA(Phe) + 6 Ser-tRNA(Ser) + 9 Thr-tRNA(Thr) + Trp-tRNA(Trp) + 4 Tyr-tRNA(Tyr) + 8 Val-tRNA(Val) → 374 H+ + 374 phosphate + 187 ADP + 187 GDP + 11 tRNA(Ala) + 10 tRNA(Arg) + tRNA(Asp) + 5 tRNA(Cys) + 3 tRNA(Gln) + 3 tRNA(Glu) + 9 tRNA(Gly) + tRNA(His) + 4 tRNA(Ile) + 3 tRNA(Leu) + 11 tRNA(Lys) + 3 tRNA(Met) + tRNA(Phe) + 6 tRNA(Ser) + 9 tRNA(Thr) + tRNA(Trp) + 4 tRNA(Tyr) + 8 tRNA(Val) + YJR094W_A_peptide | cytoplasm | - | - | -
r_YJR123W_peptide_translation | 906 H2O + 453 ATP + 453 GTP + 24 Ala-tRNA(Ala) + 17 Arg-tRNA(Arg) + 13 Asn-tRNA(Asn) + 10 Asp-tRNA(Asp) + Cys-tRNA(Cys) + 11 Gln-tRNA(Gln) + 20 Glu-tRNA(Glu) + 10 Gly-tRNA(Gly) + 2 His-tRNA(His) + 17 Ile-tRNA(Ile) + 14 Leu-tRNA(Leu) + 15 Lys-tRNA(Lys) + 4 Met-tRNA(Met) + 7 Phe-tRNA(Phe) + 9 Pro-tRNA(Pro) + 9 Ser-tRNA(Ser) + 16 Thr-tRNA(Thr) + Trp-tRNA(Trp) + 3 Tyr-tRNA(Tyr) + 23 Val-tRNA(Val) → 906 H+ + 906 phosphate + 453 ADP + 453 GDP + 24 tRNA(Ala) + 17 tRNA(Arg) + 13 tRNA(Asn) + 10 tRNA(Asp) + tRNA(Cys) + 11 tRNA(Gln) + 20 tRNA(Glu) + 10 tRNA(Gly) + 2 tRNA(His) + 17 tRNA(Ile) + 14 tRNA(Leu) + 15 tRNA(Lys) + 4 tRNA(Met) + 7 tRNA(Phe) + 9 tRNA(Pro) + 9 tRNA(Ser) + 16 tRNA(Thr) + tRNA(Trp) + 3 tRNA(Tyr) + 23 tRNA(Val) + YJR123W_peptide | cytoplasm | - | - | -
r_YJR145C_peptide_translation | 1050 H2O + 525 ATP + 525 GTP + 15 Ala-tRNA(Ala) + 22 Arg-tRNA(Arg) + 10 Asn-tRNA(Asn) + 18 Asp-tRNA(Asp) + Cys-tRNA(Cys) + 5 Gln-tRNA(Gln) + 9 Glu-tRNA(Glu) + 24 Gly-tRNA(Gly) + 10 His-tRNA(His) + 16 Ile-tRNA(Ile) + 25 Leu-tRNA(Leu) + 27 Lys-tRNA(Lys) + 4 Met-tRNA(Met) + 9 Phe-tRNA(Phe) + 12 Pro-tRNA(Pro) + 8 Ser-tRNA(Ser) + 14 Thr-tRNA(Thr) + Trp-tRNA(Trp) + 9 Tyr-tRNA(Tyr) + 23 Val-tRNA(Val) → 1050 H+ + 1050 phosphate + 525 ADP + 525 GDP + 15 tRNA(Ala) + 22 tRNA(Arg) + 10 tRNA(Asn) + 18 tRNA(Asp) + tRNA(Cys) + 5 tRNA(Gln) + 9 tRNA(Glu) + 24 tRNA(Gly) + 10 tRNA(His) + 16 tRNA(Ile) + 25 tRNA(Leu) + 27 tRNA(Lys) + 4 tRNA(Met) + 9 tRNA(Phe) + 12 tRNA(Pro) + 8 tRNA(Ser) + 14 tRNA(Thr) + tRNA(Trp) + 9 tRNA(Tyr) + 23 tRNA(Val) + YJR145C_peptide | cytoplasm | - | - | -
r_YKL006W_peptide_translation | 558 H2O + 279 ATP + 279 GTP + 22 Ala-tRNA(Ala) + 11 Arg-tRNA(Arg) + 2 Asn-tRNA(Asn) + 4 Asp-tRNA(Asp) + Cys-tRNA(Cys) + 7 Gln-tRNA(Gln) + 5 Glu-tRNA(Glu) + 7 Gly-tRNA(Gly) + 8 Ile-tRNA(Ile) + 11 Leu-tRNA(Leu) + 17 Lys-tRNA(Lys) + 3 Met-tRNA(Met) + 3 Phe-tRNA(Phe) + 4 Pro-tRNA(Pro) + 7 Ser-tRNA(Ser) + 7 Thr-tRNA(Thr) + 4 Trp-tRNA(Trp) + Tyr-tRNA(Tyr) + 15 Val-tRNA(Val) → 558 H+ + 558 phosphate + 279 ADP + 279 GDP + 22 tRNA(Ala) + 11 tRNA(Arg) + 2 tRNA(Asn) + 4 tRNA(Asp) + tRNA(Cys) + 7 tRNA(Gln) + 5 tRNA(Glu) + 7 tRNA(Gly) + 8 tRNA(Ile) + 11 tRNA(Leu) + 17 tRNA(Lys) + 3 tRNA(Met) + 3 tRNA(Phe) + 4 tRNA(Pro) + 7 tRNA(Ser) + 7 tRNA(Thr) + 4 tRNA(Trp) + tRNA(Tyr) + 15 tRNA(Val) + YKL006W_peptide | cytoplasm | - | - | -
r_YKL009W_peptide_translation | 950 H2O + 475 ATP + 475 GTP + 11 Ala-tRNA(Ala) + 15 Arg-tRNA(Arg) + 8 Asn-tRNA(Asn) + 13 Asp-tRNA(Asp) + 2 Cys-tRNA(Cys) + 7 Gln-tRNA(Gln) + 22 Glu-tRNA(Glu) + 12 Gly-tRNA(Gly) + 2 His-tRNA(His) + 14 Ile-tRNA(Ile) + 20 Leu-tRNA(Leu) + 23 Lys-tRNA(Lys) + 6 Met-tRNA(Met) + 7 Phe-tRNA(Phe) + 10 Pro-tRNA(Pro) + 17 Ser-tRNA(Ser) + 17 Thr-tRNA(Thr) + 2 Trp-tRNA(Trp) + 11 Tyr-tRNA(Tyr) + 18 Val-tRNA(Val) → 950 H+ + 950 phosphate + 475 ADP + 475 GDP + 11 tRNA(Ala) + 15 tRNA(Arg) + 8 tRNA(Asn) + 13 tRNA(Asp) + 2 tRNA(Cys) + 7 tRNA(Gln) + 22 tRNA(Glu) + 12 tRNA(Gly) + 2 tRNA(His) + 14 tRNA(Ile) + 20 tRNA(Leu) + 23 tRNA(Lys) + 6 tRNA(Met) + 7 tRNA(Phe) + 10 tRNA(Pro) + 17 tRNA(Ser) + 17 tRNA(Thr) + 2 tRNA(Trp) + 11 tRNA(Tyr) + 18 tRNA(Val) + YKL009W_peptide | cytoplasm | - | - | -
r_YKL010C_peptide_translation | 5938 H2O + 2969 ATP + 2969 GTP + 66 Ala-tRNA(Ala) + 71 Arg-tRNA(Arg) + 73 Asn-tRNA(Asn) + 112 Asp-tRNA(Asp) + 23 Cys-tRNA(Cys) + 38 Gln-tRNA(Gln) + 128 Glu-tRNA(Glu) + 78 Gly-tRNA(Gly) + 34 His-tRNA(His) + 110 Ile-tRNA(Ile) + 167 Leu-tRNA(Leu) + 79 Lys-tRNA(Lys) + 34 Met-tRNA(Met) + 77 Phe-tRNA(Phe) + 44 Pro-tRNA(Pro) + 139 Ser-tRNA(Ser) + 78 Thr-tRNA(Thr) + 7 Trp-tRNA(Trp) + 43 Tyr-tRNA(Tyr) + 83 Val-tRNA(Val) → 5938 H+ + 5938 phosphate + 2969 ADP + 2969 GDP + 66 tRNA(Ala) + 71 tRNA(Arg) + 73 tRNA(Asn) + 112 tRNA(Asp) + 23 tRNA(Cys) + 38 tRNA(Gln) + 128 tRNA(Glu) + 78 tRNA(Gly) + 34 tRNA(His) + 110 tRNA(Ile) + 167 tRNA(Leu) + 79 tRNA(Lys) + 34 tRNA(Met) + 77 tRNA(Phe) + 44 tRNA(Pro) + 139 tRNA(Ser) + 78 tRNA(Thr) + 7 tRNA(Trp) + 43 tRNA(Tyr) + 83 tRNA(Val) + YKL010C_peptide | cytoplasm | - | - | -
r_YKL014C_peptide_translation | 7062 H2O + 3531 ATP + 3531 GTP + 68 Ala-tRNA(Ala) + 64 Arg-tRNA(Arg) + 126 Asn-tRNA(Asn) + 88 Asp-tRNA(Asp) + 15 Cys-tRNA(Cys) + 57 Gln-tRNA(Gln) + 117 Glu-tRNA(Glu) + 52 Gly-tRNA(Gly) + 25 His-tRNA(His) + 152 Ile-tRNA(Ile) + 211 Leu-tRNA(Leu) + 139 Lys-tRNA(Lys) + 38 Met-tRNA(Met) + 94 Phe-tRNA(Phe) + 51 Pro-tRNA(Pro) + 173 Ser-tRNA(Ser) + 105 Thr-tRNA(Thr) + 25 Trp-tRNA(Trp) + 68 Tyr-tRNA(Tyr) + 97 Val-tRNA(Val) → 7062 H+ + 7062 phosphate + 3531 ADP + 3531 GDP + 68 tRNA(Ala) + 64 tRNA(Arg) + 126 tRNA(Asn) + 88 tRNA(Asp) + 15 tRNA(Cys) + 57 tRNA(Gln) + 117 tRNA(Glu) + 52 tRNA(Gly) + 25 tRNA(His) + 152 tRNA(Ile) + 211 tRNA(Leu) + 139 tRNA(Lys) + 38 tRNA(Met) + 94 tRNA(Phe) + 51 tRNA(Pro) + 173 tRNA(Ser) + 105 tRNA(Thr) + 25 tRNA(Trp) + 68 tRNA(Tyr) + 97 tRNA(Val) + YKL014C_peptide | cytoplasm | - | - | -
r_YKL021C_peptide_translation | 1878 H2O + 939 ATP + 939 GTP + 22 Ala-tRNA(Ala) + 22 Arg-tRNA(Arg) + 23 Asn-tRNA(Asn) + 31 Asp-tRNA(Asp) + 8 Cys-tRNA(Cys) + 12 Gln-tRNA(Gln) + 35 Glu-tRNA(Glu) + 24 Gly-tRNA(Gly) + 17 His-tRNA(His) + 31 Ile-tRNA(Ile) + 42 Leu-tRNA(Leu) + 50 Lys-tRNA(Lys) + 10 Met-tRNA(Met) + 21 Phe-tRNA(Phe) + 9 Pro-tRNA(Pro) + 37 Ser-tRNA(Ser) + 27 Thr-tRNA(Thr) + 6 Trp-tRNA(Trp) + 13 Tyr-tRNA(Tyr) + 29 Val-tRNA(Val) → 1878 H+ + 1878 phosphate + 939 ADP + 939 GDP + 22 tRNA(Ala) + 22 tRNA(Arg) + 23 tRNA(Asn) + 31 tRNA(Asp) + 8 tRNA(Cys) + 12 tRNA(Gln) + 35 tRNA(Glu) + 24 tRNA(Gly) + 17 tRNA(His) + 31 tRNA(Ile) + 42 tRNA(Leu) + 50 tRNA(Lys) + 10 tRNA(Met) + 21 tRNA(Phe) + 9 tRNA(Pro) + 37 tRNA(Ser) + 27 tRNA(Thr) + 6 tRNA(Trp) + 13 tRNA(Tyr) + 29 tRNA(Val) + YKL021C_peptide | cytoplasm | - | - | -
r_YKL078W_peptide_translation | 2946 H2O + 1473 ATP + 1473 GTP + 41 Ala-tRNA(Ala) + 47 Arg-tRNA(Arg) + 29 Asn-tRNA(Asn) + 35 Asp-tRNA(Asp) + 13 Cys-tRNA(Cys) + 29 Gln-tRNA(Gln) + 51 Glu-tRNA(Glu) + 42 Gly-tRNA(Gly) + 10 His-tRNA(His) + 50 Ile-tRNA(Ile) + 72 Leu-tRNA(Leu) + 55 Lys-tRNA(Lys) + 18 Met-tRNA(Met) + 25 Phe-tRNA(Phe) + 29 Pro-tRNA(Pro) + 64 Ser-tRNA(Ser) + 39 Thr-tRNA(Thr) + 5 Trp-tRNA(Trp) + 24 Tyr-tRNA(Tyr) + 58 Val-tRNA(Val) → 2946 H+ + 2946 phosphate + 1473 ADP + 1473 GDP + 41 tRNA(Ala) + 47 tRNA(Arg) + 29 tRNA(Asn) + 35 tRNA(Asp) + 13 tRNA(Cys) + 29 tRNA(Gln) + 51 tRNA(Glu) + 42 tRNA(Gly) + 10 tRNA(His) + 50 tRNA(Ile) + 72 tRNA(Leu) + 55 tRNA(Lys) + 18 tRNA(Met) + 25 tRNA(Phe) + 29 tRNA(Pro) + 64 tRNA(Ser) + 39 tRNA(Thr) + 5 tRNA(Trp) + 24 tRNA(Tyr) + 58 tRNA(Val) + YKL078W_peptide | cytoplasm | - | - | -
r_YKL082C_peptide_translation | 1742 H2O + 871 ATP + 871 GTP + 28 Ala-tRNA(Ala) + 32 Arg-tRNA(Arg) + 16 Asn-tRNA(Asn) + 36 Asp-tRNA(Asp) + 21 Gln-tRNA(Gln) + 55 Glu-tRNA(Glu) + 18 Gly-tRNA(Gly) + 2 His-tRNA(His) + 21 Ile-tRNA(Ile) + 30 Leu-tRNA(Leu) + 84 Lys-tRNA(Lys) + 12 Met-tRNA(Met) + 7 Phe-tRNA(Phe) + 12 Pro-tRNA(Pro) + 29 Ser-tRNA(Ser) + 11 Thr-tRNA(Thr) + 3 Trp-tRNA(Trp) + 4 Tyr-tRNA(Tyr) + 14 Val-tRNA(Val) → 1742 H+ + 1742 phosphate + 871 ADP + 871 GDP + 28 tRNA(Ala) + 32 tRNA(Arg) + 16 tRNA(Asn) + 36 tRNA(Asp) + 21 tRNA(Gln) + 55 tRNA(Glu) + 18 tRNA(Gly) + 2 tRNA(His) + 21 tRNA(Ile) + 30 tRNA(Leu) + 84 tRNA(Lys) + 12 tRNA(Met) + 7 tRNA(Phe) + 12 tRNA(Pro) + 29 tRNA(Ser) + 11 tRNA(Thr) + 3 tRNA(Trp) + 4 tRNA(Tyr) + 14 tRNA(Val) + YKL082C_peptide | cytoplasm | - | - | -
r_YKL099C_peptide_translation | 1006 H2O + 503 ATP + 503 GTP + 9 Ala-tRNA(Ala) + 21 Arg-tRNA(Arg) + 10 Asn-tRNA(Asn) + 15 Asp-tRNA(Asp) + 20 Gln-tRNA(Gln) + 18 Glu-tRNA(Glu) + 7 Gly-tRNA(Gly) + 9 His-tRNA(His) + 7 Ile-tRNA(Ile) + 22 Leu-tRNA(Leu) + 41 Lys-tRNA(Lys) + 9 Met-tRNA(Met) + 9 Phe-tRNA(Phe) + 3 Pro-tRNA(Pro) + 23 Ser-tRNA(Ser) + 11 Thr-tRNA(Thr) + Trp-tRNA(Trp) + 5 Tyr-tRNA(Tyr) + 11 Val-tRNA(Val) → 1006 H+ + 1006 phosphate + 503 ADP + 503 GDP + 9 tRNA(Ala) + 21 tRNA(Arg) + 10 tRNA(Asn) + 15 tRNA(Asp) + 20 tRNA(Gln) + 18 tRNA(Glu) + 7 tRNA(Gly) + 9 tRNA(His) + 7 tRNA(Ile) + 22 tRNA(Leu) + 41 tRNA(Lys) + 9 tRNA(Met) + 9 tRNA(Phe) + 3 tRNA(Pro) + 23 tRNA(Ser) + 11 tRNA(Thr) + tRNA(Trp) + 5 tRNA(Tyr) + 11 tRNA(Val) + YKL099C_peptide | cytoplasm | - | - | -
r_YKL143W_peptide_translation | 1858 H2O + 929 ATP + 929 GTP + 24 Ala-tRNA(Ala) + 22 Arg-tRNA(Arg) + 26 Asn-tRNA(Asn) + 53 Asp-tRNA(Asp) + 20 Gln-tRNA(Gln) + 60 Glu-tRNA(Glu) + 20 Gly-tRNA(Gly) + 7 His-tRNA(His) + 19 Ile-tRNA(Ile) + 32 Leu-tRNA(Leu) + 44 Lys-tRNA(Lys) + 10 Met-tRNA(Met) + 19 Phe-tRNA(Phe) + 16 Pro-tRNA(Pro) + 37 Ser-tRNA(Ser) + 13 Thr-tRNA(Thr) + Trp-tRNA(Trp) + 16 Tyr-tRNA(Tyr) + 25 Val-tRNA(Val) → 1858 H+ + 1858 phosphate + 929 ADP + 929 GDP + 24 tRNA(Ala) + 22 tRNA(Arg) + 26 tRNA(Asn) + 53 tRNA(Asp) + 20 tRNA(Gln) + 60 tRNA(Glu) + 20 tRNA(Gly) + 7 tRNA(His) + 19 tRNA(Ile) + 32 tRNA(Leu) + 44 tRNA(Lys) + 10 tRNA(Met) + 19 tRNA(Phe) + 16 tRNA(Pro) + 37 tRNA(Ser) + 13 tRNA(Thr) + tRNA(Trp) + 16 tRNA(Tyr) + 25 tRNA(Val) + YKL143W_peptide | cytoplasm | - | - | -
r_YKL145W_peptide_translation | 1874 H2O + 937 ATP + 937 GTP + 32 Ala-tRNA(Ala) + 33 Arg-tRNA(Arg) + 19 Asn-tRNA(Asn) + 40 Asp-tRNA(Asp) + 6 Cys-tRNA(Cys) + 12 Gln-tRNA(Gln) + 38 Glu-tRNA(Glu) + 36 Gly-tRNA(Gly) + 3 His-tRNA(His) + 29 Ile-tRNA(Ile) + 35 Leu-tRNA(Leu) + 36 Lys-tRNA(Lys) + 13 Met-tRNA(Met) + 14 Phe-tRNA(Phe) + 26 Pro-tRNA(Pro) + 26 Ser-tRNA(Ser) + 26 Thr-tRNA(Thr) + 3 Trp-tRNA(Trp) + 11 Tyr-tRNA(Tyr) + 30 Val-tRNA(Val) → 1874 H+ + 1874 phosphate + 937 ADP + 937 GDP + 32 tRNA(Ala) + 33 tRNA(Arg) + 19 tRNA(Asn) + 40 tRNA(Asp) + 6 tRNA(Cys) + 12 tRNA(Gln) + 38 tRNA(Glu) + 36 tRNA(Gly) + 3 tRNA(His) + 29 tRNA(Ile) + 35 tRNA(Leu) + 36 tRNA(Lys) + 13 tRNA(Met) + 14 tRNA(Phe) + 26 tRNA(Pro) + 26 tRNA(Ser) + 26 tRNA(Thr) + 3 tRNA(Trp) + 11 tRNA(Tyr) + 30 tRNA(Val) + YKL145W_peptide | cytoplasm | - | - | -
r_YKL156W_peptide_translation | 334 H2O + 167 ATP + 167 GTP + 6 Ala-tRNA(Ala) + 4 Arg-tRNA(Arg) + Asn-tRNA(Asn) + 2 Asp-tRNA(Asp) + 5 Cys-tRNA(Cys) + 3 Gln-tRNA(Gln) + 3 Glu-tRNA(Glu) + 5 Gly-tRNA(Gly) + 3 His-tRNA(His) + 2 Ile-tRNA(Ile) + 9 Leu-tRNA(Leu) + 7 Lys-tRNA(Lys) + 2 Met-tRNA(Met) + 3 Phe-tRNA(Phe) + 4 Pro-tRNA(Pro) + 7 Ser-tRNA(Ser) + 10 Thr-tRNA(Thr) + Tyr-tRNA(Tyr) + 6 Val-tRNA(Val) → 334 H+ + 334 phosphate + 167 ADP + 167 GDP + 6 tRNA(Ala) + 4 tRNA(Arg) + tRNA(Asn) + 2 tRNA(Asp) + 5 tRNA(Cys) + 3 tRNA(Gln) + 3 tRNA(Glu) + 5 tRNA(Gly) + 3 tRNA(His) + 2 tRNA(Ile) + 9 tRNA(Leu) + 7 tRNA(Lys) + 2 tRNA(Met) + 3 tRNA(Phe) + 4 tRNA(Pro) + 7 tRNA(Ser) + 10 tRNA(Thr) + tRNA(Tyr) + 6 tRNA(Val) + YKL156W_peptide | cytoplasm | - | - | -
r_YKL172W_peptide_translation | 1714 H2O + 857 ATP + 857 GTP + 28 Ala-tRNA(Ala) + 27 Arg-tRNA(Arg) + 14 Asn-tRNA(Asn) + 34 Asp-tRNA(Asp) + 20 Gln-tRNA(Gln) + 70 Glu-tRNA(Glu) + 16 Gly-tRNA(Gly) + 11 His-tRNA(His) + 8 Ile-tRNA(Ile) + 30 Leu-tRNA(Leu) + 70 Lys-tRNA(Lys) + 9 Met-tRNA(Met) + 12 Phe-tRNA(Phe) + 8 Pro-tRNA(Pro) + 30 Ser-tRNA(Ser) + 14 Thr-tRNA(Thr) + Trp-tRNA(Trp) + 5 Tyr-tRNA(Tyr) + 21 Val-tRNA(Val) → 1714 H+ + 1714 phosphate + 857 ADP + 857 GDP + 28 tRNA(Ala) + 27 tRNA(Arg) + 14 tRNA(Asn) + 34 tRNA(Asp) + 20 tRNA(Gln) + 70 tRNA(Glu) + 16 tRNA(Gly) + 11 tRNA(His) + 8 tRNA(Ile) + 30 tRNA(Leu) + 70 tRNA(Lys) + 9 tRNA(Met) + 12 tRNA(Phe) + 8 tRNA(Pro) + 30 tRNA(Ser) + 14 tRNA(Thr) + tRNA(Trp) + 5 tRNA(Tyr) + 21 tRNA(Val) + YKL172W_peptide | cytoplasm | - | - | -
r_YKL180W_peptide_translation | 742 H2O + 371 ATP + 371 GTP + 28 Ala-tRNA(Ala) + 19 Arg-tRNA(Arg) + 8 Asn-tRNA(Asn) + 2 Asp-tRNA(Asp) + 12 Gln-tRNA(Gln) + 11 Glu-tRNA(Glu) + 10 Gly-tRNA(Gly) + 4 His-tRNA(His) + 8 Ile-tRNA(Ile) + 10 Leu-tRNA(Leu) + 17 Lys-tRNA(Lys) + 2 Met-tRNA(Met) + 5 Phe-tRNA(Phe) + 5 Pro-tRNA(Pro) + 13 Ser-tRNA(Ser) + 11 Thr-tRNA(Thr) + 2 Trp-tRNA(Trp) + 6 Tyr-tRNA(Tyr) + 12 Val-tRNA(Val) → 742 H+ + 742 phosphate + 371 ADP + 371 GDP + 28 tRNA(Ala) + 19 tRNA(Arg) + 8 tRNA(Asn) + 2 tRNA(Asp) + 12 tRNA(Gln) + 11 tRNA(Glu) + 10 tRNA(Gly) + 4 tRNA(His) + 8 tRNA(Ile) + 10 tRNA(Leu) + 17 tRNA(Lys) + 2 tRNA(Met) + 5 tRNA(Phe) + 5 tRNA(Pro) + 13 tRNA(Ser) + 11 tRNA(Thr) + 2 tRNA(Trp) + 6 tRNA(Tyr) + 12 tRNA(Val) + YKL180W_peptide | cytoplasm | - | - | -
r_YKL186C_peptide_translation | 742 H2O + 371 ATP + 371 GTP + 11 Ala-tRNA(Ala) + 8 Arg-tRNA(Arg) + 23 Asn-tRNA(Asn) + 13 Asp-tRNA(Asp) + 3 Cys-tRNA(Cys) + 13 Gln-tRNA(Gln) + 2 Glu-tRNA(Glu) + 10 Gly-tRNA(Gly) + 3 His-tRNA(His) + 13 Ile-tRNA(Ile) + 12 Leu-tRNA(Leu) + 8 Lys-tRNA(Lys) + 8 Met-tRNA(Met) + 11 Phe-tRNA(Phe) + 11 Pro-tRNA(Pro) + 7 Ser-tRNA(Ser) + 12 Thr-tRNA(Thr) + 2 Trp-tRNA(Trp) + 4 Tyr-tRNA(Tyr) + 11 Val-tRNA(Val) → 742 H+ + 742 phosphate + 371 ADP + 371 GDP + 11 tRNA(Ala) + 8 tRNA(Arg) + 23 tRNA(Asn) + 13 tRNA(Asp) + 3 tRNA(Cys) + 13 tRNA(Gln) + 2 tRNA(Glu) + 10 tRNA(Gly) + 3 tRNA(His) + 13 tRNA(Ile) + 12 tRNA(Leu) + 8 tRNA(Lys) + 8 tRNA(Met) + 11 tRNA(Phe) + 11 tRNA(Pro) + 7 tRNA(Ser) + 12 tRNA(Thr) + 2 tRNA(Trp) + 4 tRNA(Tyr) + 11 tRNA(Val) + YKL186C_peptide | cytoplasm | - | - | -
r_YKR024C_peptide_translation | 2974 H2O + 1487 ATP + 1487 GTP + 42 Ala-tRNA(Ala) + 40 Arg-tRNA(Arg) + 38 Asn-tRNA(Asn) + 44 Asp-tRNA(Asp) + 9 Cys-tRNA(Cys) + 25 Gln-tRNA(Gln) + 42 Glu-tRNA(Glu) + 47 Gly-tRNA(Gly) + 27 His-tRNA(His) + 45 Ile-tRNA(Ile) + 68 Leu-tRNA(Leu) + 68 Lys-tRNA(Lys) + 19 Met-tRNA(Met) + 31 Phe-tRNA(Phe) + 27 Pro-tRNA(Pro) + 62 Ser-tRNA(Ser) + 47 Thr-tRNA(Thr) + 4 Trp-tRNA(Trp) + 16 Tyr-tRNA(Tyr) + 42 Val-tRNA(Val) → 2974 H+ + 2974 phosphate + 1487 ADP + 1487 GDP + 42 tRNA(Ala) + 40 tRNA(Arg) + 38 tRNA(Asn) + 44 tRNA(Asp) + 9 tRNA(Cys) + 25 tRNA(Gln) + 42 tRNA(Glu) + 47 tRNA(Gly) + 27 tRNA(His) + 45 tRNA(Ile) + 68 tRNA(Leu) + 68 tRNA(Lys) + 19 tRNA(Met) + 31 tRNA(Phe) + 27 tRNA(Pro) + 62 tRNA(Ser) + 47 tRNA(Thr) + 4 tRNA(Trp) + 16 tRNA(Tyr) + 42 tRNA(Val) + YKR024C_peptide | cytoplasm | - | - | -
r_YKR057W_peptide_translation | 354 H2O + 177 ATP + 177 GTP + 7 Ala-tRNA(Ala) + 7 Arg-tRNA(Arg) + 6 Asn-tRNA(Asn) + 7 Asp-tRNA(Asp) + Cys-tRNA(Cys) + 3 Gln-tRNA(Gln) + 6 Glu-tRNA(Glu) + 6 Gly-tRNA(Gly) + His-tRNA(His) + 4 Ile-tRNA(Ile) + 7 Leu-tRNA(Leu) + 5 Lys-tRNA(Lys) + 2 Met-tRNA(Met) + 2 Pro-tRNA(Pro) + 8 Ser-tRNA(Ser) + 2 Thr-tRNA(Thr) + Trp-tRNA(Trp) + 5 Tyr-tRNA(Tyr) + 8 Val-tRNA(Val) → 354 H+ + 354 phosphate + 177 ADP + 177 GDP + 7 tRNA(Ala) + 7 tRNA(Arg) + 6 tRNA(Asn) + 7 tRNA(Asp) + tRNA(Cys) + 3 tRNA(Gln) + 6 tRNA(Glu) + 6 tRNA(Gly) + tRNA(His) + 4 tRNA(Ile) + 7 tRNA(Leu) + 5 tRNA(Lys) + 2 tRNA(Met) + 2 tRNA(Pro) + 8 tRNA(Ser) + 2 tRNA(Thr) + tRNA(Trp) + 5 tRNA(Tyr) + 8 tRNA(Val) + YKR057W_peptide | cytoplasm | - | - | -
r_YKR060W_peptide_translation | 1102 H2O + 551 ATP + 551 GTP + 7 Ala-tRNA(Ala) + 16 Arg-tRNA(Arg) + 17 Asn-tRNA(Asn) + 16 Asp-tRNA(Asp) + 4 Cys-tRNA(Cys) + 11 Gln-tRNA(Gln) + 15 Glu-tRNA(Glu) + 11 Gly-tRNA(Gly) + 6 His-tRNA(His) + 30 Ile-tRNA(Ile) + 29 Leu-tRNA(Leu) + 31 Lys-tRNA(Lys) + 6 Met-tRNA(Met) + 8 Phe-tRNA(Phe) + 12 Pro-tRNA(Pro) + 21 Ser-tRNA(Ser) + 12 Thr-tRNA(Thr) + 10 Tyr-tRNA(Tyr) + 13 Val-tRNA(Val) → 1102 H+ + 1102 phosphate + 551 ADP + 551 GDP + 7 tRNA(Ala) + 16 tRNA(Arg) + 17 tRNA(Asn) + 16 tRNA(Asp) + 4 tRNA(Cys) + 11 tRNA(Gln) + 15 tRNA(Glu) + 11 tRNA(Gly) + 6 tRNA(His) + 30 tRNA(Ile) + 29 tRNA(Leu) + 31 tRNA(Lys) + 6 tRNA(Met) + 8 tRNA(Phe) + 12 tRNA(Pro) + 21 tRNA(Ser) + 12 tRNA(Thr) + 10 tRNA(Tyr) + 13 tRNA(Val) + YKR060W_peptide | cytoplasm | - | - | -
r_YKR081C_peptide_translation | 1382 H2O + 691 ATP + 691 GTP + 14 Ala-tRNA(Ala) + 17 Arg-tRNA(Arg) + 12 Asn-tRNA(Asn) + 29 Asp-tRNA(Asp) + 2 Cys-tRNA(Cys) + 15 Gln-tRNA(Gln) + 24 Glu-tRNA(Glu) + 21 Gly-tRNA(Gly) + 7 His-tRNA(His) + 17 Ile-tRNA(Ile) + 30 Leu-tRNA(Leu) + 43 Lys-tRNA(Lys) + 17 Met-tRNA(Met) + 21 Phe-tRNA(Phe) + 15 Pro-tRNA(Pro) + 19 Ser-tRNA(Ser) + 16 Thr-tRNA(Thr) + 8 Tyr-tRNA(Tyr) + 18 Val-tRNA(Val) → 1382 H+ + 1382 phosphate + 691 ADP + 691 GDP + 14 tRNA(Ala) + 17 tRNA(Arg) + 12 tRNA(Asn) + 29 tRNA(Asp) + 2 tRNA(Cys) + 15 tRNA(Gln) + 24 tRNA(Glu) + 21 tRNA(Gly) + 7 tRNA(His) + 17 tRNA(Ile) + 30 tRNA(Leu) + 43 tRNA(Lys) + 17 tRNA(Met) + 21 tRNA(Phe) + 15 tRNA(Pro) + 19 tRNA(Ser) + 16 tRNA(Thr) + 8 tRNA(Tyr) + 18 tRNA(Val) + YKR081C_peptide | cytoplasm | - | - | -
r_YKR094C_peptide_translation | 518 H2O + 259 ATP + 259 GTP + 5 Ala-tRNA(Ala) + 10 Arg-tRNA(Arg) + 5 Asn-tRNA(Asn) + 7 Asp-tRNA(Asp) + 5 Cys-tRNA(Cys) + 7 Gln-tRNA(Gln) + 6 Glu-tRNA(Glu) + 7 Gly-tRNA(Gly) + 2 His-tRNA(His) + 9 Ile-tRNA(Ile) + 14 Leu-tRNA(Leu) + 17 Lys-tRNA(Lys) + 2 Met-tRNA(Met) + 2 Phe-tRNA(Phe) + 6 Pro-tRNA(Pro) + 8 Ser-tRNA(Ser) + 9 Thr-tRNA(Thr) + 3 Tyr-tRNA(Tyr) + 5 Val-tRNA(Val) → 518 H+ + 518 phosphate + 259 ADP + 259 GDP + 5 tRNA(Ala) + 10 tRNA(Arg) + 5 tRNA(Asn) + 7 tRNA(Asp) + 5 tRNA(Cys) + 7 tRNA(Gln) + 6 tRNA(Glu) + 7 tRNA(Gly) + 2 tRNA(His) + 9 tRNA(Ile) + 14 tRNA(Leu) + 17 tRNA(Lys) + 2 tRNA(Met) + 2 tRNA(Phe) + 6 tRNA(Pro) + 8 tRNA(Ser) + 9 tRNA(Thr) + 3 tRNA(Tyr) + 5 tRNA(Val) + YKR094C_peptide | cytoplasm | - | - | -
r_YLL008W_peptide_translation | 3014 H2O + 1507 ATP + 1507 GTP + 48 Ala-tRNA(Ala) + 47 Arg-tRNA(Arg) + 35 Asn-tRNA(Asn) + 57 Asp-tRNA(Asp) + Cys-tRNA(Cys) + 25 Gln-tRNA(Gln) + 84 Glu-tRNA(Glu) + 46 Gly-tRNA(Gly) + 8 His-tRNA(His) + 46 Ile-tRNA(Ile) + 62 Leu-tRNA(Leu) + 81 Lys-tRNA(Lys) + 21 Met-tRNA(Met) + 24 Phe-tRNA(Phe) + 23 Pro-tRNA(Pro) + 52 Ser-tRNA(Ser) + 34 Thr-tRNA(Thr) + 3 Trp-tRNA(Trp) + 9 Tyr-tRNA(Tyr) + 47 Val-tRNA(Val) → 3014 H+ + 3014 phosphate + 1507 ADP + 1507 GDP + 48 tRNA(Ala) + 47 tRNA(Arg) + 35 tRNA(Asn) + 57 tRNA(Asp) + tRNA(Cys) + 25 tRNA(Gln) + 84 tRNA(Glu) + 46 tRNA(Gly) + 8 tRNA(His) + 46 tRNA(Ile) + 62 tRNA(Leu) + 81 tRNA(Lys) + 21 tRNA(Met) + 24 tRNA(Phe) + 23 tRNA(Pro) + 52 tRNA(Ser) + 34 tRNA(Thr) + 3 tRNA(Trp) + 9 tRNA(Tyr) + 47 tRNA(Val) + YLL008W_peptide | cytoplasm | - | - | -
r_YLL011W_peptide_translation | 1962 H2O + 981 ATP + 981 GTP + 23 Ala-tRNA(Ala) + 38 Arg-tRNA(Arg) + 32 Asn-tRNA(Asn) + 37 Asp-tRNA(Asp) + 3 Cys-tRNA(Cys) + 15 Gln-tRNA(Gln) + 30 Glu-tRNA(Glu) + 23 Gly-tRNA(Gly) + 16 His-tRNA(His) + 27 Ile-tRNA(Ile) + 26 Leu-tRNA(Leu) + 46 Lys-tRNA(Lys) + 14 Met-tRNA(Met) + 17 Phe-tRNA(Phe) + 14 Pro-tRNA(Pro) + 43 Ser-tRNA(Ser) + 30 Thr-tRNA(Thr) + 7 Trp-tRNA(Trp) + 20 Tyr-tRNA(Tyr) + 29 Val-tRNA(Val) → 1962 H+ + 1962 phosphate + 981 ADP + 981 GDP + 23 tRNA(Ala) + 38 tRNA(Arg) + 32 tRNA(Asn) + 37 tRNA(Asp) + 3 tRNA(Cys) + 15 tRNA(Gln) + 30 tRNA(Glu) + 23 tRNA(Gly) + 16 tRNA(His) + 27 tRNA(Ile) + 26 tRNA(Leu) + 46 tRNA(Lys) + 14 tRNA(Met) + 17 tRNA(Phe) + 14 tRNA(Pro) + 43 tRNA(Ser) + 30 tRNA(Thr) + 7 tRNA(Trp) + 20 tRNA(Tyr) + 29 tRNA(Val) + YLL011W_peptide | cytoplasm | - | - | -
r_YLL024C_peptide_translation | 2562 H2O + 1281 ATP + 1281 GTP + 59 Ala-tRNA(Ala) + 26 Arg-tRNA(Arg) + 32 Asn-tRNA(Asn) + 48 Asp-tRNA(Asp) + 3 Cys-tRNA(Cys) + 24 Gln-tRNA(Gln) + 53 Glu-tRNA(Glu) + 49 Gly-tRNA(Gly) + 5 His-tRNA(His) + 38 Ile-tRNA(Ile) + 48 Leu-tRNA(Leu) + 52 Lys-tRNA(Lys) + 9 Met-tRNA(Met) + 28 Phe-tRNA(Phe) + 28 Pro-tRNA(Pro) + 39 Ser-tRNA(Ser) + 45 Thr-tRNA(Thr) + Trp-tRNA(Trp) + 10 Tyr-tRNA(Tyr) + 43 Val-tRNA(Val) → 2562 H+ + 2562 phosphate + 1281 ADP + 1281 GDP + 59 tRNA(Ala) + 26 tRNA(Arg) + 32 tRNA(Asn) + 48 tRNA(Asp) + 3 tRNA(Cys) + 24 tRNA(Gln) + 53 tRNA(Glu) + 49 tRNA(Gly) + 5 tRNA(His) + 38 tRNA(Ile) + 48 tRNA(Leu) + 52 tRNA(Lys) + 9 tRNA(Met) + 28 tRNA(Phe) + 28 tRNA(Pro) + 39 tRNA(Ser) + 45 tRNA(Thr) + tRNA(Trp) + 10 tRNA(Tyr) + 43 tRNA(Val) + YLL024C_peptide | cytoplasm | - | - | -
r_YLL034C_peptide_translation | 3354 H2O + 1677 ATP + 1677 GTP + 51 Ala-tRNA(Ala) + 50 Arg-tRNA(Arg) + 36 Asn-tRNA(Asn) + 56 Asp-tRNA(Asp) + 9 Cys-tRNA(Cys) + 20 Gln-tRNA(Gln) + 80 Glu-tRNA(Glu) + 49 Gly-tRNA(Gly) + 4 His-tRNA(His) + 54 Ile-tRNA(Ile) + 87 Leu-tRNA(Leu) + 69 Lys-tRNA(Lys) + 23 Met-tRNA(Met) + 30 Phe-tRNA(Phe) + 41 Pro-tRNA(Pro) + 71 Ser-tRNA(Ser) + 46 Thr-tRNA(Thr) + 3 Trp-tRNA(Trp) + 9 Tyr-tRNA(Tyr) + 50 Val-tRNA(Val) → 3354 H+ + 3354 phosphate + 1677 ADP + 1677 GDP + 51 tRNA(Ala) + 50 tRNA(Arg) + 36 tRNA(Asn) + 56 tRNA(Asp) + 9 tRNA(Cys) + 20 tRNA(Gln) + 80 tRNA(Glu) + 49 tRNA(Gly) + 4 tRNA(His) + 54 tRNA(Ile) + 87 tRNA(Leu) + 69 tRNA(Lys) + 23 tRNA(Met) + 30 tRNA(Phe) + 41 tRNA(Pro) + 71 tRNA(Ser) + 46 tRNA(Thr) + 3 tRNA(Trp) + 9 tRNA(Tyr) + 50 tRNA(Val) + YLL034C_peptide | cytoplasm | - | - | -
r_YLL045C_peptide_translation | 1030 H2O + 515 ATP + 515 GTP + 35 Ala-tRNA(Ala) + 11 Arg-tRNA(Arg) + 12 Asn-tRNA(Asn) + 10 Asp-tRNA(Asp) + Cys-tRNA(Cys) + 9 Gln-tRNA(Gln) + 13 Glu-tRNA(Glu) + 13 Gly-tRNA(Gly) + 3 His-tRNA(His) + 12 Ile-tRNA(Ile) + 21 Leu-tRNA(Leu) + 37 Lys-tRNA(Lys) + 4 Met-tRNA(Met) + 7 Phe-tRNA(Phe) + 15 Pro-tRNA(Pro) + 12 Ser-tRNA(Ser) + 14 Thr-tRNA(Thr) + 2 Trp-tRNA(Trp) + 8 Tyr-tRNA(Tyr) + 18 Val-tRNA(Val) → 1030 H+ + 1030 phosphate + 515 ADP + 515 GDP + 35 tRNA(Ala) + 11 tRNA(Arg) + 12 tRNA(Asn) + 10 tRNA(Asp) + tRNA(Cys) + 9 tRNA(Gln) + 13 tRNA(Glu) + 13 tRNA(Gly) + 3 tRNA(His) + 12 tRNA(Ile) + 21 tRNA(Leu) + 37 tRNA(Lys) + 4 tRNA(Met) + 7 tRNA(Phe) + 15 tRNA(Pro) + 12 tRNA(Ser) + 14 tRNA(Thr) + 2 tRNA(Trp) + 8 tRNA(Tyr) + 18 tRNA(Val) + YLL045C_peptide | cytoplasm | - | - | -
r_YLR002C_peptide_translation | 2658 H2O + 1329 ATP + 1329 GTP + 40 Ala-tRNA(Ala) + 36 Arg-tRNA(Arg) + 42 Asn-tRNA(Asn) + 39 Asp-tRNA(Asp) + 8 Cys-tRNA(Cys) + 19 Gln-tRNA(Gln) + 69 Glu-tRNA(Glu) + 21 Gly-tRNA(Gly) + 9 His-tRNA(His) + 42 Ile-tRNA(Ile) + 71 Leu-tRNA(Leu) + 62 Lys-tRNA(Lys) + 16 Met-tRNA(Met) + 24 Phe-tRNA(Phe) + 25 Pro-tRNA(Pro) + 57 Ser-tRNA(Ser) + 33 Thr-tRNA(Thr) + 2 Trp-tRNA(Trp) + 16 Tyr-tRNA(Tyr) + 33 Val-tRNA(Val) → 2658 H+ + 2658 phosphate + 1329 ADP + 1329 GDP + 40 tRNA(Ala) + 36 tRNA(Arg) + 42 tRNA(Asn) + 39 tRNA(Asp) + 8 tRNA(Cys) + 19 tRNA(Gln) + 69 tRNA(Glu) + 21 tRNA(Gly) + 9 tRNA(His) + 42 tRNA(Ile) + 71 tRNA(Leu) + 62 tRNA(Lys) + 16 tRNA(Met) + 24 tRNA(Phe) + 25 tRNA(Pro) + 57 tRNA(Ser) + 33 tRNA(Thr) + 2 tRNA(Trp) + 16 tRNA(Tyr) + 33 tRNA(Val) + YLR002C_peptide | cytoplasm | - | - | -
r_YLR009W_peptide_translation | 802 H2O + 401 ATP + 401 GTP + 15 Ala-tRNA(Ala) + 26 Arg-tRNA(Arg) + 9 Asn-tRNA(Asn) + 7 Asp-tRNA(Asp) + 5 Cys-tRNA(Cys) + 8 Gln-tRNA(Gln) + 29 Glu-tRNA(Glu) + 4 Gly-tRNA(Gly) + 3 His-tRNA(His) + 9 Ile-tRNA(Ile) + 13 Leu-tRNA(Leu) + 23 Lys-tRNA(Lys) + 6 Met-tRNA(Met) + 10 Phe-tRNA(Phe) + 5 Pro-tRNA(Pro) + 9 Ser-tRNA(Ser) + 6 Thr-tRNA(Thr) + Trp-tRNA(Trp) + 4 Tyr-tRNA(Tyr) + 8 Val-tRNA(Val) → 802 H+ + 802 phosphate + 401 ADP + 401 GDP + 15 tRNA(Ala) + 26 tRNA(Arg) + 9 tRNA(Asn) + 7 tRNA(Asp) + 5 tRNA(Cys) + 8 tRNA(Gln) + 29 tRNA(Glu) + 4 tRNA(Gly) + 3 tRNA(His) + 9 tRNA(Ile) + 13 tRNA(Leu) + 23 tRNA(Lys) + 6 tRNA(Met) + 10 tRNA(Phe) + 5 tRNA(Pro) + 9 tRNA(Ser) + 6 tRNA(Thr) + tRNA(Trp) + 4 tRNA(Tyr) + 8 tRNA(Val) + YLR009W_peptide | cytoplasm | - | - | -
r_YLR022C_peptide_translation | 1006 H2O + 503 ATP + 503 GTP + 12 Ala-tRNA(Ala) + 9 Arg-tRNA(Arg) + 14 Asn-tRNA(Asn) + 12 Asp-tRNA(Asp) + 5 Cys-tRNA(Cys) + 14 Gln-tRNA(Gln) + 17 Glu-tRNA(Glu) + 8 Gly-tRNA(Gly) + 4 His-tRNA(His) + 21 Ile-tRNA(Ile) + 24 Leu-tRNA(Leu) + 30 Lys-tRNA(Lys) + 10 Met-tRNA(Met) + 4 Phe-tRNA(Phe) + 14 Pro-tRNA(Pro) + 14 Ser-tRNA(Ser) + 12 Thr-tRNA(Thr) + Trp-tRNA(Trp) + 4 Tyr-tRNA(Tyr) + 22 Val-tRNA(Val) → 1006 H+ + 1006 phosphate + 503 ADP + 503 GDP + 12 tRNA(Ala) + 9 tRNA(Arg) + 14 tRNA(Asn) + 12 tRNA(Asp) + 5 tRNA(Cys) + 14 tRNA(Gln) + 17 tRNA(Glu) + 8 tRNA(Gly) + 4 tRNA(His) + 21 tRNA(Ile) + 24 tRNA(Leu) + 30 tRNA(Lys) + 10 tRNA(Met) + 4 tRNA(Phe) + 14 tRNA(Pro) + 14 tRNA(Ser) + 12 tRNA(Thr) + tRNA(Trp) + 4 tRNA(Tyr) + 22 tRNA(Val) + YLR022C_peptide | cytoplasm | - | - | -